Fatty Acid Degradation in Metapseudomonas resinovorans NBRC 106553
Subsystem of KBase model GCF_000412695.1, a genome-scale metabolic model of Metapseudomonas resinovorans NBRC 106553. It holds 7 reactions and 45 genes.
The model file names no subsystems; reactions are grouped by the subsystem or pathway that their identifiers have in BiGG, VMH, KEGG or MetaCyc, so a group may be only a fragment of its pathway.

1. (S)-3-Hydroxybutanoyl-CoA:NAD+ oxidoreductase, EC 1.1.1.211, 1.1.1.35
   NAD + (S)-3-Hydroxybutyryl-CoA ⇌ NADH + H+ + Acetoacetyl-CoA  (cytosol)
   Genes: PCA10_RS02065 and PCA10_RS14755 and PCA10_RS11205 and PCA10_RS26975 and PCA10_RS16060 and PCA10_RS10445 and PCA10_RS21320 and PCA10_RS02150
   KEGG R01975

2. Acetyl-CoA:acetyl-CoA C-acetyltransferase, EC 2.3.1.9
   2 Acetyl-CoA ⇌ CoA + Acetoacetyl-CoA  (cytosol)
   Genes: (PCA10_RS06840 and PCA10_RS06690 and PCA10_RS13815 and PCA10_RS25190 and PCA10_RS14125 and PCA10_RS10450 and PCA10_RS14595 and PCA10_RS24400 and PCA10_RS17245 and PCA10_RS11200 and PCA10_RS14720 and PCA10_RS16055 and PCA10_RS13755 and PCA10_RS14760 and PCA10_RS13935 and PCA10_RS23800 and PCA10_RS06555 and PCA10_RS13115) or (PCA10_RS06840 and PCA10_RS06690 and PCA10_RS10450 and PCA10_RS14125 and PCA10_RS25190 and PCA10_RS24400 and PCA10_RS13815 and PCA10_RS17245 and PCA10_RS16055 and PCA10_RS11200 and PCA10_RS14760 and PCA10_RS23800 and PCA10_RS06555)
   KEGG R00238

3. acyl-CoA dehydrogenase (octanoyl-CoA)
   NADH + H+ + (2E)-Octenoyl-CoA → NAD + Octanoyl-CoA  (cytosol)
   Genes: PCA10_RS23460 and PCA10_RS17525 and PCA10_RS09655 and PCA10_RS06820

4. acyl-CoA dehydrogenase (tetradecanoyl-CoA)
   NADH + H+ + (2E)-Tetradecenoyl-CoA → NAD + Myristoyl-CoA  (cytosol)
   Genes: PCA10_RS23460 and PCA10_RS17525 and PCA10_RS09655 and PCA10_RS06820

5. (S)-3-Hydroxybutanoyl-CoA 3-epimerase, EC 5.1.2.3
   (S)-3-Hydroxybutyryl-CoA ⇌ (R)-3-Hydroxybutanoyl-CoA  (cytosol)
   Genes: PCA10_RS14755 and PCA10_RS11205 and PCA10_RS26975 and PCA10_RS10445
   KEGG R03276

6. (S)-3-Hydroxybutanoyl-CoA hydro-lyase, EC 4.2.1.-, 4.2.1.17, 4.2.1.55
   (S)-3-Hydroxybutyryl-CoA ⇌ H2O + Crotonyl-CoA  (cytosol)
   Genes: PCA10_RS06675 and PCA10_RS14035 and PCA10_RS14015 and PCA10_RS06665 and PCA10_RS23585 and PCA10_RS20060 and PCA10_RS22660 and PCA10_RS14045 and PCA10_RS13125 and PCA10_RS14755 and PCA10_RS13955 and PCA10_RS14165 and PCA10_RS16595 and PCA10_RS10445 and PCA10_RS23085 and PCA10_RS26975 and PCA10_RS16045
   KEGG R03026

7. Butanoyl-CoA:oxygen 2-oxidoreductase, EC 1.3.3.6, 1.3.8.1, 1.3.99.-
   Crotonyl-CoA + FADH2 → FAD + H+ + Butyryl-CoA  (cytosol)
   Genes: PCA10_RS17215
   KEGG R01175